One subsystem of AGORA2 Helicobacter pylori UM034, a genome-scale metabolic model of Helicobacter pylori UM034, version 2.01: 8 reactions and 5 genes.
Reactions are grouped by the subsystem they have in other AGORA2 strains.

1. (5-Glutamyl)-peptide:amino-acid 5-glutamyltransferase, EC 2.3.2.2
   L-3-Cyanoalanine + L-glutamate + H+ ⇌ gamma-Glutamyl-beta-cyanoalanine + H2O  (cytoplasm)
   Genes: H267_RS0107695

2. (5-Glutamyl)-peptide:amino-acid 5-glutamyltransferase, EC 2.3.2.2
   L-3-Cyanoalanine + L-glutamate + 2 H+ → gamma-Glutamyl-3-aminopropiononitrile + CO2 + H2O  (cytoplasm)
   Genes: H267_RS0107695

3. Alanyl Aminopeptidase (Cys-Gly), EC 3.4.11.1, 3.4.11.2, 3.4.11.23, 3.4.13.-, 3.4.13.18
   L-cysteinylglycine + H2O → L-cysteine + Glycine  (cytoplasm)
   Genes: H267_RS0104520 or H267_RS0105525

4. Gamma-Glutamylcysteine Synthetase, EC 6.3.2.2
   ATP + L-cysteine + L-glutamate → ADP + gamma-L-Glutamyl-L-cysteine + H+ + phosphate  (cytoplasm)

5. Glutathione Synthetase, EC 6.3.2.3
   ATP + gamma-L-Glutamyl-L-cysteine + Glycine → ADP + Reduced glutathione + H+ + phosphate  (cytoplasm)

6. Glutathione:poly(4-glutamyl-cysteinyl)glycine 4-glutamylcysteinyltransferase
   (gamma-Glutamylcysteine)n-glycine + Reduced glutathione ⇌ [Glu(-Cys)]n+1-Gly + Glycine  (cytoplasm)
   Genes: WP_024117405.1

7. Gamma-glutamyltransferase, EC 2.3.2.2
   L-cysteinylglycine + L-glutamate → Reduced glutathione + H2O  (cytoplasm)
   Genes: H267_RS0107695

8. trypanothione:hydroperoxide oxidoreductase
   N1,N8-Bis(glutathionyl)spermidine + Hydroperoxide ⇌ H2O + ROH + Trypanothione disulfide  (cytoplasm)
   Genes: WP_024116638.1

Subsystem: Glutathione metabolism